Vitamin B6 metabolism in Tepidanaerobacter acetatoxydans Re1
Subsystem of KBase model GCF_000328765.2, a genome-scale metabolic model of Tepidanaerobacter acetatoxydans Re1. It holds 5 reactions and 5 genes.
The model file names no subsystems; reactions are grouped by the subsystem or pathway that their identifiers have in BiGG, VMH, KEGG or MetaCyc, so a group may be only a fragment of its pathway.

1. D-erythrose 4-phosphate:NAD+ oxidoreductase, EC 1.2.1.72
   H2O + NAD + D-Erythrose4-phosphate => NADH + 2 H+ + 4-Phosphoerythronate  (cytosol)
   Genes: TEPIRE1_RS09855
   KEGG R01825

2. NAD-dependent threonine 4-phosphate dehydrogenase, EC 1.1.1.262
   NAD + 4-(Phosphonooxy)-threonine <=> NADH + H+ + 2-Amino-3-oxo-4-phosphonooxybutyrate  (cytosol)
   Genes: TEPIRE1_RS07765
   KEGG R05681

3. O-Phospho-4-hydroxy-L-threonine phospho-lyase (adding water), EC 4.2.3.1
   H2O + 4-(Phosphonooxy)-threonine => Phosphate + 4-Hydroxy-L-threonine  (cytosol)
   Genes: TEPIRE1_RS07440
   KEGG R05086

4. Pyridoxal 5-phosphate synthase
   L-Glutamine + Glyceraldehyde3-phosphate + D-Ribulose5-phosphate => 3 H2O + Phosphate + Pyridoxal phosphate + L-Glutamate + H+  (cytosol)
   Genes: TEPIRE1_RS12665

5. O-Phospho-4-hydroxy-L-threonine:2-oxoglutarate aminotransferase, EC 2.6.1.52
   2-Oxoglutarate + 4-(Phosphonooxy)-threonine <=> L-Glutamate + 2-Oxo-3-hydroxy-4-phosphobutanoate  (cytosol)
   Genes: TEPIRE1_RS00755
   KEGG R05085